Pathway: Lysine degradation - Mycoplasmoides gallisepticum NC06_2006.080-5-2P
KEGG pathway mgn00310
Organism: Mycoplasmoides gallisepticum NC06_2006.080-5-2P (Prokaryotes > Bacteria > Mycoplasmatota > Mycoplasmoides)
Genes are placed on KEGG's reference pathway by orthology. The organism may not use every step.
Class: Metabolism > Amino acid metabolism

[Reactions]
  Enzyme N6-(dihydrolipoyl)lysine => Enzyme N6-(lipoyl)lysine. Enzyme N6-(dihydrolipoyl)lysine + NAD+ <=> Enzyme N6-(lipoyl)lysine + NADH + H+ (R07618, EC 1.8.1.4). Catalysed by dihydrolipoyl dehydrogenase: lpd (HFMG06NCA_3590).
  4-Trimethylammoniobutanal => 4-Trimethylammoniobutanoate. 4-Trimethylammoniobutanal + NAD+ + H2O <=> 4-Trimethylammoniobutanoate + NADH + H+ (R03283, EC 1.2.1.3). Catalysed by aldehyde dehydrogenase (NAD+): HFMG06NCA_5178, HFMG06NCA_5340.
